iThom (maureencarey/paradigm): Glycine, serine and threonine metabolism
Organism: an organism or community that the file does not name
3 reactions.
The model file names no subsystems; reactions are grouped by the subsystem or pathway that their identifiers have in BiGG, VMH, KEGG or MetaCyc, so a group may be only a fragment of its pathway.

reaction | equation | compartment | EC | gene rule | PMID
GCLDHc: Glycolate dehydrogenase | Oxidized ferredoxin + Glycolate => Reduced ferredoxin + Glyoxylate | cytoplasm | - | - | -
GLYATxc: Acetyl-CoA:glycine C-acetyltransferase | Acetyl-CoA + Glycine => L-2-Amino-3-oxobutanoate + CoA + H+ | cytoplasm | 2.3.1.37, 2.3.1.29 | - | -
ALASmc: 5 aminolevulinate synthase | Glycine + H+ + Succinyl-CoA => 5-Amino-4-oxopentanoate + CO2 + CoA | cytoplasm | 2.3.1.37 | - | -